heme b biosynthesis I (aerobic) in an organism or community that the file does not name
Subsystem of output_pathwaytools_sf301 (PaulineGHG/aucomana), a genome-scale metabolic model of an organism or community that the file does not name. It holds 3 reactions and 4 genes.

1. ferrochelatase (PROTOHEMEFERROCHELAT-RXN)
   protoheme + 2 H+ <-> protoporphyrin IX + Fe2+  (cytosol)
   Genes: SF0420

2. HemY protein (PROTOPORGENOXI-RXN)
   protoporphyrinogen IX + 3 dioxygen -> protoporphyrin IX + 3 hydrogen peroxide  (cytosol)
   Genes: (SF3874) or (SF3926)

3. uroporphyrinogen decarboxylase (UROGENDECARBOX-RXN)
   uroporphyrinogen-III + 4 H+ -> coproporphyrinogen III + 4 CO2  (cytosol)
   Genes: SF4069

Genes: SF0420, SF3874, SF3926, SF4069